16bestgem Ectocarpus sp6 SP, a genome-scale metabolic model of Ectocarpus: subsystems with one or two reactions (part 11 of 11)

aromatic biogenic amine degradation (bacteria)
1. 3,4-Dihydroxyphenylacetaldehyde:NAD+ oxidoreductase
   3,4-dihydroxyphenylacetaldehyde + NAD+ + H2O → 2 H+ + (3,4-dihydroxyphenyl)acetate + NADH  (cytosol)
   Genes: (Ecto_sp6_S_contig17_4811_1 and Ecto_sp6_S_contig119_1905_1) or (Ecto_sp6_S_contig49_12975_1) or (Ecto_sp6_S_contig42_12065_1) or (Ecto_sp6_S_contig41_11987_1 and Ecto_sp6_S_contig41_11986_1) or (Ecto_sp6_S_contig105_1004_1) or (Ecto_sp6_S_contig266_8085_1 and Ecto_sp6_S_contig22_6825_1)

indole-3-acetate biosynthesis I
1. indole-3-pyruvate monooxygenase
   dioxygen + H+ + (indol-3-yl)pyruvate + NADPH → (indol-3-yl)acetate + CO2 + NADP+ + H2O  (cytosol)
   Genes: Ecto_sp6_S_contig11_1293_1

indole-3-acetate biosynthesis III (bacteria)
1. L-Tryptophan:oxygen 2-oxidoreductase(decarboxylating)
   dioxygen + L-tryptophan → (indol-3-yl)acetamide + H2O + CO2  (cytosol)
   Genes: Ecto_sp6_S_contig2_5973_1
2. Indole-3-acetamide amidohydrolase
   (indol-3-yl)acetamide + H2O → (indol-3-yl)acetate + ammonium  (cytosol)
   Genes: (Ecto_sp6_S_contig54_14040_1) or (Ecto_sp6_S_contig22_6908_1) or (Ecto_sp6_S_contig31_9527_1) or (Ecto_sp6_S_contig48_12847_1 and Ecto_sp6_S_contig384_11002_1)

indole-3-acetate biosynthesis IV (bacteria)
1. Indole-3-acetamide amidohydrolase
   (indol-3-yl)acetamide + H2O → (indol-3-yl)acetate + ammonium  (cytosol)
   Genes: (Ecto_sp6_S_contig54_14040_1) or (Ecto_sp6_S_contig22_6908_1) or (Ecto_sp6_S_contig31_9527_1) or (Ecto_sp6_S_contig48_12847_1 and Ecto_sp6_S_contig384_11002_1)

cuticular wax biosynthesis
1. RXNQT-4193
   a very-long-chain fatty alcohol + a long-chain fatty acyl-CoA → a very-long-chain alcohol--long-chain acyl wax ester + CoA  (cytosol)
   Genes: (Ecto_sp6_S_contig261_8063_1) or (Ecto_sp6_S_contig132_2989_1) or (Ecto_sp6_S_contig250_7799_1) or (Ecto_sp6_S_contig66_15510_1) or (Ecto_sp6_S_contig4_11469_1) or (Ecto_sp6_S_contig36_10597_1) or (Ecto_sp6_S_contig44_12411_1 and Ecto_sp6_S_contig44_12410_1)

superpathway of methylsalicylate metabolism
1. RXNQT-4366
   methylsalicylate + H2O → H+ + salicylate + methanol  (cytosol)
   Genes: (Ecto_sp6_S_contig65_15417_1 and Ecto_sp6_S_contig195_5661_1) or (Ecto_sp6_S_contig22_6971_1)

ethylene biosynthesis I (plants)
1. ATP:L-methione S-adenosyltransferase
   ATP + L-methionine + H2O → S-adenosyl-L-methionine + phosphate + diphosphate  (cytosol)
   Genes: Ecto_sp6_S_contig52_13785_1

S-adenosyl-L-methionine biosynthesis
1. ATP:L-methione S-adenosyltransferase
   ATP + L-methionine + H2O → S-adenosyl-L-methionine + phosphate + diphosphate  (cytosol)
   Genes: Ecto_sp6_S_contig52_13785_1

salicylate degradation I
1. salicylate,NADH:oxygen oxidoreductase (1-hydroxylating,
   salicylate + dioxygen + NADH + 2 H+ → catechol + CO2 + H2O + NAD+  (cytosol)
   Genes: (Ecto_sp6_S_contig138_3350_1) or (Ecto_sp6_S_contig16_4581_1) or (Ecto_sp6_S_contig14_3437_1) or (Ecto_sp6_S_contig32_9680_1)

spermidine biosynthesis I
1. S-Adenosyl-L-methionine carboxy-lyase
   S-adenosyl-L-methionine + H+ → CO2 + S-adenosyl 3-(methylsulfanyl)propylamine  (cytosol)
   Genes: (Ecto_sp6_S_contig28_8386_1 and Ecto_sp6_S_contig11_1184_1) or (Ecto_sp6_S_contig66_15472_1) or (Ecto_sp6_S_contig114_1667_1) or (Ecto_sp6_S_contig11_1184_1) or (Ecto_sp6_S_contig28_8386_1)
2. S-Adenosylmethioninamine:putrescine 3-aminopropyltransferase
   putrescine + S-adenosyl 3-(methylsulfanyl)propylamine ⇌ H+ + spermidine + S-methyl-5'-thioadenosine  (cytosol)
   Genes: (Ecto_sp6_S_contig46_12611_1) or (Ecto_sp6_S_contig1_156_1) or (Ecto_sp6_S_contig23_7217_1)

spermine biosynthesis
1. S-Adenosyl-L-methionine carboxy-lyase
   S-adenosyl-L-methionine + H+ → CO2 + S-adenosyl 3-(methylsulfanyl)propylamine  (cytosol)
   Genes: (Ecto_sp6_S_contig28_8386_1 and Ecto_sp6_S_contig11_1184_1) or (Ecto_sp6_S_contig66_15472_1) or (Ecto_sp6_S_contig114_1667_1) or (Ecto_sp6_S_contig11_1184_1) or (Ecto_sp6_S_contig28_8386_1)
2. spermine synthase
   spermidine + S-adenosyl 3-(methylsulfanyl)propylamine → H+ + spermine + S-methyl-5'-thioadenosine  (cytosol)
   Genes: (Ecto_sp6_S_contig23_7217_1) or (Ecto_sp6_S_contig1_156_1)

creatinine degradation II
1. monomethylglycine dehydrogenase
   sarcosine + H2O + an oxidized electron-transfer flavoprotein + H+ → glycine + formaldehyde + a reduced electron-transfer flavoprotein  (cytosol)
   Genes: Ecto_sp6_S_contig45_12428_1

sedoheptulose bisphosphate bypass
1. Sedoheptulose 1,7-bisphosphate D-glyceraldehyde-3-phosphate-lyase
   D-sedoheptulose 1,7-bisphosphate ⇌ glycerone phosphate + D-erythrose 4-phosphate  (cytosol)
   Genes: (Ecto_sp6_S_contig27_8200_1) or (Ecto_sp6_S_contig9_18157_1) or (Ecto_sp6_S_contig39_11072_1) or (Ecto_sp6_S_contig10_429_1) or (Ecto_sp6_S_contig64_15276_1) or (Ecto_sp6_S_contig104_961_1) or (Ecto_sp6_S_contig23_7218_1) or (Ecto_sp6_S_contig41_11887_1) or (Ecto_sp6_S_contig115_1728_1) or (Ecto_sp6_S_contig10_519_1) or (Ecto_sp6_S_contig41_11887_1 and Ecto_sp6_S_contig9_18157_1) or (Ecto_sp6_S_contig43_12245_1)

D-cycloserine biosynthesis
1. serine O-acetyltransferase
   L-serine + acetyl-CoA → O-acetyl-L-serine + CoA  (cytosol)
   Genes: (Ecto_sp6_S_contig28_8351_1) or (Ecto_sp6_S_contig19_5491_1) or (Ecto_sp6_S_contig46_12692_1) or (Ecto_sp6_S_contig108_1131_1 and Ecto_sp6_S_contig108_1132_1) or (Ecto_sp6_S_contig108_1132_1) or (Ecto_sp6_S_contig108_1131_1)

N-3-oxalyl-L-2,3-diaminopropanoate biosynthesis
1. serine O-acetyltransferase
   L-serine + acetyl-CoA → O-acetyl-L-serine + CoA  (cytosol)
   Genes: (Ecto_sp6_S_contig28_8351_1) or (Ecto_sp6_S_contig19_5491_1) or (Ecto_sp6_S_contig46_12692_1) or (Ecto_sp6_S_contig108_1131_1 and Ecto_sp6_S_contig108_1132_1) or (Ecto_sp6_S_contig108_1132_1) or (Ecto_sp6_S_contig108_1131_1)

siroheme biosynthesis
1. S-Adenosyl-L-methionine:uroporphyrin-III C-methyltransferase
   sirohydrochlorin + Fe2+ → 2 H+ + siroheme  (cytosol)
   Genes: Ecto_sp6_S_contig25_7650_1

superpathway of polyamine biosynthesis II
1. spermine synthase
   spermidine + S-adenosyl 3-(methylsulfanyl)propylamine → H+ + spermine + S-methyl-5'-thioadenosine  (cytosol)
   Genes: (Ecto_sp6_S_contig23_7217_1) or (Ecto_sp6_S_contig1_156_1)

indolmycin biosynthesis
1. L-glutamate 5-semialdehyde dehydratase (spontaneous)
   H+ + H2O + (S)-1-pyrroline-5-carboxylate ⇌ L-glutamate-5-semialdehyde  (cytosol)

epoxysqualene biosynthesis
1. Squalene,hydrogen-donor:oxygen oxidoreductase (2,3-epoxidizing)
   squalene + dioxygen + a reduced [NADPH-hemoprotein reductase] → H2O + an oxidized [NADPH-hemoprotein reductase] + (3S)-2,3-epoxy-2,3-dihydrosqualene  (cytosol)
   Genes: Ecto_sp6_S_contig48_12915_1

pyruvate fermentation to acetate VI
1. Succinate:CoA ligase (ADP-forming)
   succinate + CoA + ATP ⇌ succinyl-CoA + ADP + phosphate  (cytosol)
   Genes: (Ecto_sp6_S_contig27_8288_1) or (Ecto_sp6_S_contig29_8607_1)

succinate to cytochrome bd oxidase electron transfer
1. succinate dehydrogenase (irreversible)
   a ubiquinone + succinate → a ubiquinol + fumarate  (cytosol)
   Genes: (Ecto_sp6_S_contig11_1223_1) or (Ecto_sp6_S_contig37_10780_1) or (Ecto_sp6_S_contig40_11707_1) or (Ecto_sp6_S_contig6_14709_1) or (Ecto_sp6_S_contig81_17373_1)

succinate to cytochrome bo oxidase electron transfer
1. succinate dehydrogenase (irreversible)
   a ubiquinone + succinate → a ubiquinol + fumarate  (cytosol)
   Genes: (Ecto_sp6_S_contig11_1223_1) or (Ecto_sp6_S_contig37_10780_1) or (Ecto_sp6_S_contig40_11707_1) or (Ecto_sp6_S_contig6_14709_1) or (Ecto_sp6_S_contig81_17373_1)

4-aminobutanoate degradation IV
1. Succinate-semialdehyde:NAD+ oxidoreductase
   succinate semialdehyde + H2O + NAD+ → succinate + NADH + 2 H+  (cytosol)
   Genes: Ecto_sp6_S_contig68_15735_1

N-methylpyrrolidone degradation
1. Succinate-semialdehyde:NAD+ oxidoreductase
   succinate semialdehyde + H2O + NAD+ → succinate + NADH + 2 H+  (cytosol)
   Genes: Ecto_sp6_S_contig68_15735_1

4-aminobutanoate degradation I
1. Succinate-semialdehyde:NAD+ oxidoreductase
   succinate semialdehyde + H2O + NAD+ → succinate + NADH + 2 H+  (cytosol)
   Genes: Ecto_sp6_S_contig68_15735_1

4-aminobutanoate degradation II
1. Succinate-semialdehyde:NADP+ oxidoreductase
   succinate semialdehyde + NADP+ + H2O → succinate + NADPH + 2 H+  (cytosol)
   Genes: (Ecto_sp6_S_contig87_17801_1) or (Ecto_sp6_S_contig68_15735_1)

4-hydroxyphenylacetate degradation
1. Succinate-semialdehyde:NADP+ oxidoreductase
   succinate semialdehyde + NADP+ + H2O → succinate + NADPH + 2 H+  (cytosol)
   Genes: (Ecto_sp6_S_contig87_17801_1) or (Ecto_sp6_S_contig68_15735_1)

nicotine degradation II (pyrrolidine pathway)
1. Succinate-semialdehyde:NADP+ oxidoreductase
   succinate semialdehyde + NADP+ + H2O → succinate + NADPH + 2 H+  (cytosol)
   Genes: (Ecto_sp6_S_contig87_17801_1) or (Ecto_sp6_S_contig68_15735_1)

dissimilatory sulfate reduction I (to hydrogen sufide))
1. ATP:sulfate adenylyltransferase
   ATP + H+ + sulfate ⇌ adenosine 5'-phosphosulfate + diphosphate  (cytosol)
   Genes: (Ecto_sp6_S_contig116_1759_1) or (Ecto_sp6_S_contig27_8240_1) or (Ecto_sp6_S_contig11_1349_1) or (Ecto_sp6_S_contig29_8623_1) or (Ecto_sp6_S_contig58_14410_1)

sulfite oxidation III
1. ATP:sulfate adenylyltransferase
   ATP + H+ + sulfate ⇌ adenosine 5'-phosphosulfate + diphosphate  (cytosol)
   Genes: (Ecto_sp6_S_contig116_1759_1) or (Ecto_sp6_S_contig27_8240_1) or (Ecto_sp6_S_contig11_1349_1) or (Ecto_sp6_S_contig29_8623_1) or (Ecto_sp6_S_contig58_14410_1)

assimilatory sulfate reduction II
1. ATP:sulfate adenylyltransferase
   ATP + H+ + sulfate ⇌ adenosine 5'-phosphosulfate + diphosphate  (cytosol)
   Genes: (Ecto_sp6_S_contig116_1759_1) or (Ecto_sp6_S_contig27_8240_1) or (Ecto_sp6_S_contig11_1349_1) or (Ecto_sp6_S_contig29_8623_1) or (Ecto_sp6_S_contig58_14410_1)
2. SULFITE-REDUCTASE-FERREDOXIN-RXN
   sulfite + 6 a reduced ferredoxin [iron-sulfur] cluster + 8 H+ → hydrogen sulfide + 6 an oxidized ferredoxin [iron-sulfur] cluster + 3 H2O  (cytosol)
   Genes: Ecto_sp6_S_contig26_7968_1

sulfite oxidation II
1. sulfate adenylyltransferase (ADP)
   adenosine 5'-phosphosulfate + phosphate → sulfate + H+ + ADP  (cytosol)
   Genes: (Ecto_sp6_S_contig45_12577_1 and Ecto_sp6_S_contig157_4340_1) or (Ecto_sp6_S_contig147_3875_1)

sulfite oxidation IV
1. Sulfite:oxygen oxidoreductase
   sulfite + dioxygen + H2O → hydrogen peroxide + sulfate  (cytosol)
   Genes: (Ecto_sp6_S_contig41_11958_1) or (Ecto_sp6_S_contig138_3369_1)

lipid IVA biosynthesis
1. ATP:2,3,2',3'-tetrakis(3-hydroxytetradecanoyl)-D-glucosaminyl-beta-
   lipid A disaccharide (E. coli) + ATP → lipid IVA (E. coli) + ADP + H+  (cytosol)
   Genes: Ecto_sp6_S_contig51_13605_1

thiamine salvage II
1. ATP:4-methyl-5-(2-hydroxyethyl)-thiazole 2-phosphotransferase
   ATP + 5-(2-hydroxyethyl)-4-methylthiazole → H+ + ADP + 4-methyl-5-(2-phosphooxyethyl)thiazole  (cytosol)
   Genes: Ecto_sp6_S_contig39_11150_1 and Ecto_sp6_S_contig304_9326_1
2. 2-Methyl-4-amino-5-hydroxymethylpyrimidine-diphosphate:4-methyl-5-
   4-methyl-5-(2-phosphooxyethyl)thiazole + 4-amino-2-methyl-5-(diphosphooxymethyl)pyrimidine + H+ → thiamine phosphate + diphosphate  (cytosol)
   Genes: (Ecto_sp6_S_contig9_18310_1 and Ecto_sp6_S_contig350_10492_1) or (Ecto_sp6_S_contig33_9891_1)

thiamine diphosphate biosynthesis IV (eukaryotes)
1. 2-Methyl-4-amino-5-hydroxymethylpyrimidine-diphosphate:4-methyl-5-
   4-methyl-5-(2-phosphooxyethyl)thiazole + 4-amino-2-methyl-5-(diphosphooxymethyl)pyrimidine + H+ → thiamine phosphate + diphosphate  (cytosol)
   Genes: (Ecto_sp6_S_contig9_18310_1 and Ecto_sp6_S_contig350_10492_1) or (Ecto_sp6_S_contig33_9891_1)
2. ATP:thiamin pyrophosphotransferase
   thiamine + ATP → H+ + thiamine diphosphate + AMP  (cytosol)
   Genes: (Ecto_sp6_S_contig126_2475_1) or (Ecto_sp6_S_contig16_4540_1) or (Ecto_sp6_S_contig10_572_1)

thiamine salvage III
1. ATP:thiamin pyrophosphotransferase
   thiamine + ATP → H+ + thiamine diphosphate + AMP  (cytosol)
   Genes: (Ecto_sp6_S_contig126_2475_1) or (Ecto_sp6_S_contig16_4540_1) or (Ecto_sp6_S_contig10_572_1)

acyl-CoA hydrolysis
1. acyl-CoA hydrolase
   a 2,3,4-saturated fatty acyl CoA + H2O → a 2,3,4-saturated fatty acid + CoA + H+  (cytosol)
   Genes: (Ecto_sp6_S_contig5_13265_1) or (Ecto_sp6_S_contig26_7888_1) or (Ecto_sp6_S_contig5_13268_1) or (Ecto_sp6_S_contig5_13269_1) or (Ecto_sp6_S_contig3_8827_1) or (Ecto_sp6_S_contig5_13268_1 and Ecto_sp6_S_contig5_13265_1 and Ecto_sp6_S_contig5_13269_1) or (Ecto_sp6_S_contig5_13265_1 and Ecto_sp6_S_contig5_13269_1) or (Ecto_sp6_S_contig5_13294_1) or (Ecto_sp6_S_contig8_17016_1) or (Ecto_sp6_S_contig58_14377_1)

sulfur volatiles biosynthesis
1. thiol S-methyltransferase
   S-adenosyl-L-methionine + a thiol → S-adenosyl-L-homocysteine + a methyl thioether + H+  (cytosol)
   Genes: Ecto_sp6_S_contig92_18414_1

thioredoxin pathway
1. thioredoxin-disulfide reductase
   an oxidized thioredoxin + NADPH + H+ → NADP+ + a reduced thioredoxin  (cytosol)
   Genes: (Ecto_sp6_S_contig62_15088_1 and Ecto_sp6_S_contig89_17946_1) or (Ecto_sp6_S_contig24_7402_1) or (Ecto_sp6_S_contig62_15088_1) or (Ecto_sp6_S_contig3_9023_1) or (Ecto_sp6_S_contig105_1008_1) or (Ecto_sp6_S_contig5_13220_1) or (Ecto_sp6_S_contig57_14277_1) or (Ecto_sp6_S_contig89_17946_1) or (Ecto_sp6_S_contig138_3348_1) or (Ecto_sp6_S_contig1_261_1) or (Ecto_sp6_S_contig58_14387_1 and Ecto_sp6_S_contig343_10255_1) or (Ecto_sp6_S_contig59_14508_1) or (Ecto_sp6_S_contig68_15692_1) or (Ecto_sp6_S_contig48_12922_1) or (Ecto_sp6_S_contig19_5504_1) or (Ecto_sp6_S_contig127_2512_1) or (Ecto_sp6_S_contig70_16189_1) or (Ecto_sp6_S_contig78_16894_1) or (Ecto_sp6_S_contig35_10381_1) or (Ecto_sp6_S_contig131_2906_1 and Ecto_sp6_S_contig190_5616_1) or (Ecto_sp6_S_contig3_9085_1 and Ecto_sp6_S_contig58_14387_1 and Ecto_sp6_S_contig343_10255_1) or (Ecto_sp6_S_contig3_9085_1) or (Ecto_sp6_S_contig92_18414_1) or (Ecto_sp6_S_contig33_9951_1) or (Ecto_sp6_S_contig121_2278_1 and Ecto_sp6_S_contig68_15692_1 and Ecto_sp6_S_contig57_14277_1) or (Ecto_sp6_S_contig184_5339_1) or (Ecto_sp6_S_contig14_3602_1) or (Ecto_sp6_S_contig31_9470_1) or (Ecto_sp6_S_contig121_2278_1) or (Ecto_sp6_S_contig3_9085_1 and Ecto_sp6_S_contig58_14387_1 and Ecto_sp6_S_contig343_10255_1 and Ecto_sp6_S_contig35_10486_1) or (Ecto_sp6_S_contig17_4798_1) or (Ecto_sp6_S_contig68_15761_1) or (Ecto_sp6_S_contig30_9222_1 and Ecto_sp6_S_contig265_8073_1) or (Ecto_sp6_S_contig21_6616_1) or (Ecto_sp6_S_contig27_8167_1) or (Ecto_sp6_S_contig17_4970_1)

thiosulfate disproportionation IV (rhodanese)
1. thiosulfate sulfurtransferase
   thiosulfate + hydrogen cyanide → 2 H+ + sulfite + thiocyanate  (cytosol)
   Genes: (Ecto_sp6_S_contig69_15819_1 and Ecto_sp6_S_contig55_14158_1) or (Ecto_sp6_S_contig55_14135_1) or (Ecto_sp6_S_contig55_14158_1) or (Ecto_sp6_S_contig21_6472_1) or (Ecto_sp6_S_contig69_15819_1) or (Ecto_sp6_S_contig23_7277_1) or (Ecto_sp6_S_contig11_1238_1) or (Ecto_sp6_S_contig10_488_1) or (Ecto_sp6_S_contig24_7404_1)

L-threonine degradation V
1. L-threonine ammonia-lyase
   L-threonine → 2-oxobutanoate + ammonium  (cytosol)
   Genes: (Ecto_sp6_S_contig52_13687_1) or (Ecto_sp6_S_contig5_13129_1 and Ecto_sp6_S_contig299_8753_1) or (Ecto_sp6_S_contig4_11290_1) or (Ecto_sp6_S_contig23_7261_1) or (Ecto_sp6_S_contig203_6383_1 and Ecto_sp6_S_contig1_252_1 and Ecto_sp6_S_contig226_7031_1) or (Ecto_sp6_S_contig12_1985_1)

L-threonine degradation IV
1. L-Threonine acetaldehyde-lyase
   L-threonine ⇌ glycine + acetaldehyde  (cytosol)
   Genes: (Ecto_sp6_S_contig16_4445_1 and Ecto_sp6_S_contig260_8048_1) or (Ecto_sp6_S_contig49_12974_1) or (Ecto_sp6_S_contig49_12974_1 and Ecto_sp6_S_contig16_4445_1 and Ecto_sp6_S_contig260_8048_1)

glycine biosynthesis IV
1. L-Threonine acetaldehyde-lyase
   L-threonine ⇌ glycine + acetaldehyde  (cytosol)
   Genes: (Ecto_sp6_S_contig16_4445_1 and Ecto_sp6_S_contig260_8048_1) or (Ecto_sp6_S_contig49_12974_1) or (Ecto_sp6_S_contig49_12974_1 and Ecto_sp6_S_contig16_4445_1 and Ecto_sp6_S_contig260_8048_1)

hexaprenyl diphosphate biosynthesis
1. Hexaprenyl-pyrophosphate-synthase
   (2E,6E)-farnesyl diphosphate + 3 3-methylbut-3-en-1-yl diphosphate → all-trans-hexaprenyl diphosphate + 3 diphosphate  (cytosol)
   Genes: (Ecto_sp6_S_contig44_12314_1 and Ecto_sp6_S_contig1_327_1) or (Ecto_sp6_S_contig44_12314_1) or (Ecto_sp6_S_contig6_14751_1)

oleandomycin activation/inactivation
1. ATP phosphohydrolase (steroid-exporting)
   ATP [cytosol] + glucosyl-oleandomycin [cytosol] + H2O [cytosol] → ADP [cytosol] + glucosyl-oleandomycin [extracellular] + phosphate [cytosol] + H+ [cytosol]
   Genes: (Ecto_sp6_S_contig152_4230_1) or (Ecto_sp6_S_contig11_1367_1) or (Ecto_sp6_S_contig203_6392_1 and Ecto_sp6_S_contig152_4227_1) or (Ecto_sp6_S_contig35_10304_1) or (Ecto_sp6_S_contig3_9035_1) or (Ecto_sp6_S_contig203_6392_1 and Ecto_sp6_S_contig152_4230_1 and Ecto_sp6_S_contig152_4227_1)

trehalose biosynthesis I
1. UDPglucose:D-glucose-6-phosphate 1-alpha-D-glucosyltransferase
   UDP-α-D-glucose + D-glucopyranose 6-phosphate → α,α-trehalose 6-phosphate + UDP + H+  (cytosol)
   Genes: (Ecto_sp6_S_contig49_13006_1) or (Ecto_sp6_S_contig2_5809_1) or (Ecto_sp6_S_contig16_4437_1) or (Ecto_sp6_S_contig8_17241_1) or (Ecto_sp6_S_contig152_4248_1) or (Ecto_sp6_S_contig6_14616_1) or (Ecto_sp6_S_contig49_13003_1) or (Ecto_sp6_S_contig167_4745_1) or (Ecto_sp6_S_contig16_4592_1) or (Ecto_sp6_S_contig17_4793_1) or (Ecto_sp6_S_contig28_8441_1) or (Ecto_sp6_S_contig167_4745_1 and Ecto_sp6_S_contig152_4248_1) or (Ecto_sp6_S_contig49_13007_1) or (Ecto_sp6_S_contig7_16119_1 and Ecto_sp6_S_contig45_12522_1 and Ecto_sp6_S_contig7_16120_1) or (Ecto_sp6_S_contig28_8441_1 and Ecto_sp6_S_contig8_17241_1) or (Ecto_sp6_S_contig49_13005_1) or (Ecto_sp6_S_contig2_5808_1)
2. Trehalose-6-phosphate phosphohydrolase
   α,α-trehalose 6-phosphate + H2O → α,α-trehalose + phosphate  (cytosol)
   Genes: (Ecto_sp6_S_contig17_4793_1) or (Ecto_sp6_S_contig8_17241_1) or (Ecto_sp6_S_contig49_13005_1) or (Ecto_sp6_S_contig2_5809_1) or (Ecto_sp6_S_contig28_8441_1) or (Ecto_sp6_S_contig6_14616_1) or (Ecto_sp6_S_contig16_4437_1) or (Ecto_sp6_S_contig167_4745_1 and Ecto_sp6_S_contig152_4248_1) or (Ecto_sp6_S_contig49_13007_1) or (Ecto_sp6_S_contig16_4592_1) or (Ecto_sp6_S_contig2_5808_1) or (Ecto_sp6_S_contig28_8441_1 and Ecto_sp6_S_contig8_17241_1) or (Ecto_sp6_S_contig49_13003_1) or (Ecto_sp6_S_contig152_4248_1) or (Ecto_sp6_S_contig49_13006_1) or (Ecto_sp6_S_contig167_4745_1) or (Ecto_sp6_S_contig7_16119_1 and Ecto_sp6_S_contig45_12522_1 and Ecto_sp6_S_contig7_16120_1)

trehalose biosynthesis III
1. Trehalose-6-phosphate phosphohydrolase
   α,α-trehalose 6-phosphate + H2O → α,α-trehalose + phosphate  (cytosol)
   Genes: (Ecto_sp6_S_contig17_4793_1) or (Ecto_sp6_S_contig8_17241_1) or (Ecto_sp6_S_contig49_13005_1) or (Ecto_sp6_S_contig2_5809_1) or (Ecto_sp6_S_contig28_8441_1) or (Ecto_sp6_S_contig6_14616_1) or (Ecto_sp6_S_contig16_4437_1) or (Ecto_sp6_S_contig167_4745_1 and Ecto_sp6_S_contig152_4248_1) or (Ecto_sp6_S_contig49_13007_1) or (Ecto_sp6_S_contig16_4592_1) or (Ecto_sp6_S_contig2_5808_1) or (Ecto_sp6_S_contig28_8441_1 and Ecto_sp6_S_contig8_17241_1) or (Ecto_sp6_S_contig49_13003_1) or (Ecto_sp6_S_contig152_4248_1) or (Ecto_sp6_S_contig49_13006_1) or (Ecto_sp6_S_contig167_4745_1) or (Ecto_sp6_S_contig7_16119_1 and Ecto_sp6_S_contig45_12522_1 and Ecto_sp6_S_contig7_16120_1)

superpathway of hyoscyamine (atropine) and scopolamine biosynthesis
1. pseudotropine:NADP+ 3-oxidoreductase
   tropine + NADP+ ⇌ tropinone + NADPH + H+  (cytosol)
   Genes: (Ecto_sp6_S_contig8_17237_1) or (Ecto_sp6_S_contig35_10450_1) or (Ecto_sp6_S_contig8_17236_1) or (Ecto_sp6_S_contig8_17236_1 and Ecto_sp6_S_contig8_17237_1)

tropane alkaloids biosynthesis
1. pseudotropine:NADP+ 3-oxidoreductase
   tropine + NADP+ ⇌ tropinone + NADPH + H+  (cytosol)
   Genes: (Ecto_sp6_S_contig8_17237_1) or (Ecto_sp6_S_contig35_10450_1) or (Ecto_sp6_S_contig8_17236_1) or (Ecto_sp6_S_contig8_17236_1 and Ecto_sp6_S_contig8_17237_1)

calystegine biosynthesis
1. pseudotropine:NADP+ 3-oxidoreductase
   H+ + NADPH + tropinone → NADP+ + pseudotropine  (cytosol)
   Genes: (Ecto_sp6_S_contig8_17237_1) or (Ecto_sp6_S_contig8_17236_1) or (Ecto_sp6_S_contig8_17236_1 and Ecto_sp6_S_contig8_17237_1)

L-tryptophan degradation XIII (Stickland reaction)
1. L-Tryptophan:2-oxoglutarate aminotransferase
   L-tryptophan + 2-oxoglutarate ⇌ (indol-3-yl)pyruvate + L-glutamate  (cytosol)
   Genes: (Ecto_sp6_S_contig57_14301_1) or (Ecto_sp6_S_contig5_13217_1) or (Ecto_sp6_S_contig45_12543_1) or (Ecto_sp6_S_contig94_18549_1)

L-tryptophan degradation VIII (to tryptophol)
1. L-Tryptophan:2-oxoglutarate aminotransferase
   L-tryptophan + 2-oxoglutarate ⇌ (indol-3-yl)pyruvate + L-glutamate  (cytosol)
   Genes: (Ecto_sp6_S_contig57_14301_1) or (Ecto_sp6_S_contig5_13217_1) or (Ecto_sp6_S_contig45_12543_1) or (Ecto_sp6_S_contig94_18549_1)

L-tryptophan degradation IV (via indole-3-lactate)
1. L-Tryptophan:2-oxoglutarate aminotransferase
   L-tryptophan + 2-oxoglutarate ⇌ (indol-3-yl)pyruvate + L-glutamate  (cytosol)
   Genes: (Ecto_sp6_S_contig57_14301_1) or (Ecto_sp6_S_contig5_13217_1) or (Ecto_sp6_S_contig45_12543_1) or (Ecto_sp6_S_contig94_18549_1)

indole-3-acetate biosynthesis VI (bacteria)
1. L-Tryptophan:2-oxoglutarate aminotransferase
   L-tryptophan + 2-oxoglutarate ⇌ (indol-3-yl)pyruvate + L-glutamate  (cytosol)
   Genes: (Ecto_sp6_S_contig57_14301_1) or (Ecto_sp6_S_contig5_13217_1) or (Ecto_sp6_S_contig45_12543_1) or (Ecto_sp6_S_contig94_18549_1)

L-tyrosine degradation V (Stickland reaction)
1. L-Tyrosine:2-oxoglutarate aminotransferase
   L-tyrosine + 2-oxoglutarate ⇌ 3-(4-hydroxyphenyl)pyruvate + L-glutamate  (cytosol)
   Genes: (Ecto_sp6_S_contig57_14301_1) or (Ecto_sp6_S_contig5_13217_1) or (Ecto_sp6_S_contig3_9030_1) or (Ecto_sp6_S_contig45_12543_1) or (Ecto_sp6_S_contig94_18549_1) or (Ecto_sp6_S_contig16_4473_1) or (Ecto_sp6_S_contig12_2023_1)

atromentin biosynthesis
1. L-Tyrosine:2-oxoglutarate aminotransferase
   L-tyrosine + 2-oxoglutarate ⇌ 3-(4-hydroxyphenyl)pyruvate + L-glutamate  (cytosol)
   Genes: (Ecto_sp6_S_contig57_14301_1) or (Ecto_sp6_S_contig5_13217_1) or (Ecto_sp6_S_contig3_9030_1) or (Ecto_sp6_S_contig45_12543_1) or (Ecto_sp6_S_contig94_18549_1) or (Ecto_sp6_S_contig16_4473_1) or (Ecto_sp6_S_contig12_2023_1)

4-hydroxyphenylpyruvate biosynthesis
1. L-Tyrosine:2-oxoglutarate aminotransferase
   L-tyrosine + 2-oxoglutarate ⇌ 3-(4-hydroxyphenyl)pyruvate + L-glutamate  (cytosol)
   Genes: (Ecto_sp6_S_contig57_14301_1) or (Ecto_sp6_S_contig5_13217_1) or (Ecto_sp6_S_contig3_9030_1) or (Ecto_sp6_S_contig45_12543_1) or (Ecto_sp6_S_contig94_18549_1) or (Ecto_sp6_S_contig16_4473_1) or (Ecto_sp6_S_contig12_2023_1)

4-hydroxybenzoate biosynthesis I (eukaryotes)
1. L-Tyrosine:2-oxoglutarate aminotransferase
   L-tyrosine + 2-oxoglutarate ⇌ 3-(4-hydroxyphenyl)pyruvate + L-glutamate  (cytosol)
   Genes: (Ecto_sp6_S_contig57_14301_1) or (Ecto_sp6_S_contig5_13217_1) or (Ecto_sp6_S_contig3_9030_1) or (Ecto_sp6_S_contig45_12543_1) or (Ecto_sp6_S_contig94_18549_1) or (Ecto_sp6_S_contig16_4473_1) or (Ecto_sp6_S_contig12_2023_1)

L-tyrosine degradation II
1. L-Tyrosine:2-oxoglutarate aminotransferase
   L-tyrosine + 2-oxoglutarate ⇌ 3-(4-hydroxyphenyl)pyruvate + L-glutamate  (cytosol)
   Genes: (Ecto_sp6_S_contig57_14301_1) or (Ecto_sp6_S_contig5_13217_1) or (Ecto_sp6_S_contig3_9030_1) or (Ecto_sp6_S_contig45_12543_1) or (Ecto_sp6_S_contig94_18549_1) or (Ecto_sp6_S_contig16_4473_1) or (Ecto_sp6_S_contig12_2023_1)

L-tyrosine degradation IV (to 4-methylphenol)
1. L-Tyrosine:2-oxoglutarate aminotransferase
   L-tyrosine + 2-oxoglutarate ⇌ 3-(4-hydroxyphenyl)pyruvate + L-glutamate  (cytosol)
   Genes: (Ecto_sp6_S_contig57_14301_1) or (Ecto_sp6_S_contig5_13217_1) or (Ecto_sp6_S_contig3_9030_1) or (Ecto_sp6_S_contig45_12543_1) or (Ecto_sp6_S_contig94_18549_1) or (Ecto_sp6_S_contig16_4473_1) or (Ecto_sp6_S_contig12_2023_1)

(S)-reticuline biosynthesis II
1. L-Tyrosine carboxy-lyase
   L-tyrosine + H+ → tyramine + CO2  (cytosol)
   Genes: (Ecto_sp6_S_contig4_11578_1) or (Ecto_sp6_S_contig39_11131_1) or (Ecto_sp6_S_contig31_9474_1) or (Ecto_sp6_S_contig107_1097_1)

hydroxycinnamic acid tyramine amides biosynthesis
1. L-Tyrosine carboxy-lyase
   L-tyrosine + H+ → tyramine + CO2  (cytosol)
   Genes: (Ecto_sp6_S_contig4_11578_1) or (Ecto_sp6_S_contig39_11131_1) or (Ecto_sp6_S_contig31_9474_1) or (Ecto_sp6_S_contig107_1097_1)

Amaryllidacea alkaloids biosynthesis
1. L-Tyrosine carboxy-lyase
   L-tyrosine + H+ → tyramine + CO2  (cytosol)
   Genes: (Ecto_sp6_S_contig4_11578_1) or (Ecto_sp6_S_contig39_11131_1) or (Ecto_sp6_S_contig31_9474_1) or (Ecto_sp6_S_contig107_1097_1)

methanofuran biosynthesis
1. L-Tyrosine carboxy-lyase
   L-tyrosine + H+ → tyramine + CO2  (cytosol)
   Genes: (Ecto_sp6_S_contig4_11578_1) or (Ecto_sp6_S_contig39_11131_1) or (Ecto_sp6_S_contig31_9474_1) or (Ecto_sp6_S_contig107_1097_1)

octopamine biosynthesis
1. L-Tyrosine carboxy-lyase
   L-tyrosine + H+ → tyramine + CO2  (cytosol)
   Genes: (Ecto_sp6_S_contig4_11578_1) or (Ecto_sp6_S_contig39_11131_1) or (Ecto_sp6_S_contig31_9474_1) or (Ecto_sp6_S_contig107_1097_1)

UDP-beta-L-arabinose biosynthesis I (from UDP-alpha-D-xylose)
1. UDP-arabinose 4-epimerase
   UDP-β-L-arabinopyranose ⇌ UDP-α-D-xylose  (cytosol)
   Genes: (Ecto_sp6_S_contig98_18804_1) or (Ecto_sp6_S_contig90_18340_1) or (Ecto_sp6_S_contig90_18340_1 and Ecto_sp6_S_contig98_18804_1)

UDP-beta-L-rhamnose biosynthesis
1. UDPglucose 4,6-hydro-lyase
   UDP-α-D-glucose → H2O + UDP-4-dehydro-6-deoxy-α-D-glucose  (cytosol)
   Genes: (Ecto_sp6_S_contig6_14623_1) or (Ecto_sp6_S_contig11_1310_1)

UDP-alpha-D-galacturonate biosynthesis I (from UDP-D-glucuronate)
1. UDPglucuronate 4-epimerase
   UDP-α-D-glucuronate ⇌ UDP-α-D-galacturonate  (cytosol)
   Genes: (Ecto_sp6_S_contig32_9775_1) or (Ecto_sp6_S_contig90_18340_1 and Ecto_sp6_S_contig98_18804_1)

UDP-alpha-D-xylose biosynthesis
1. UDP-D-glucuronate carboxy-lyase
   UDP-α-D-glucuronate + H+ → UDP-α-D-xylose + CO2  (cytosol)
   Genes: (Ecto_sp6_S_contig71_16307_1) or (Ecto_sp6_S_contig100_730_1 and Ecto_sp6_S_contig4_11575_1) or (Ecto_sp6_S_contig4_11575_1) or (Ecto_sp6_S_contig100_730_1) or (Ecto_sp6_S_contig33_9940_1)

Salmonella enterica serotype O:54 O antigen biosynthesis
1. UDP-N-acetylglucosamine 2-epimerase
   UDP-N-acetyl-α-D-glucosamine ⇌ UDP-N-acetyl-α-D-mannosamine  (cytosol)
   Genes: Ecto_sp6_S_contig19_5569_1

poly(glycerol phosphate) wall teichoic acid biosynthesis
1. UDP-N-acetylglucosamine 2-epimerase
   UDP-N-acetyl-α-D-glucosamine ⇌ UDP-N-acetyl-α-D-mannosamine  (cytosol)
   Genes: Ecto_sp6_S_contig19_5569_1

UDP-N-acetyl-alpha-D-mannosaminouronate biosynthesis
1. UDP-N-acetylglucosamine 2-epimerase
   UDP-N-acetyl-α-D-glucosamine ⇌ UDP-N-acetyl-α-D-mannosamine  (cytosol)
   Genes: Ecto_sp6_S_contig19_5569_1
2. UDPMANNACADEHYDROG-RXN
   UDP-N-acetyl-α-D-mannosamine + H2O + 2 NAD+ → UDP-N-acetyl-α-D-mannosaminuronate + 2 NADH + 3 H+  (cytosol)
   Genes: Ecto_sp6_S_contig133_3104_1

Escherichia coli serotype O:1B/Salmonella enterica serotype O:42 O antigen biosynthesis
1. UDP-N-acetylglucosamine 2-epimerase
   UDP-N-acetyl-α-D-glucosamine ⇌ UDP-N-acetyl-α-D-mannosamine  (cytosol)
   Genes: Ecto_sp6_S_contig19_5569_1

poly(3-O-beta-D-glucopyranosyl-N-acetylgalactosamine 1-phosphate) wall teichoic acid biosynthesis
1. UDP-N-acetylglucosamine 2-epimerase
   UDP-N-acetyl-α-D-glucosamine ⇌ UDP-N-acetyl-α-D-mannosamine  (cytosol)
   Genes: Ecto_sp6_S_contig19_5569_1

Escherichia coli serotype O:85/Salmonella enterica serotype O:17 O antigen biosynthesis
1. UDP-N-acetylglucosamine 2-epimerase
   UDP-N-acetyl-α-D-glucosamine ⇌ UDP-N-acetyl-α-D-mannosamine  (cytosol)
   Genes: Ecto_sp6_S_contig19_5569_1

mycolyl-arabinogalactan-peptidoglycan complex biosynthesis
1. UDPglucose 4-epimerase
   UDP-α-D-glucose ⇌ UDP-α-D-galactose  (cytosol)
   Genes: (Ecto_sp6_S_contig98_18804_1) or (Ecto_sp6_S_contig90_18340_1) or (Ecto_sp6_S_contig33_9940_1) or (Ecto_sp6_S_contig90_18340_1 and Ecto_sp6_S_contig98_18804_1)

UDP-alpha-D-galactose biosynthesis
1. UDPglucose 4-epimerase
   UDP-α-D-glucose ⇌ UDP-α-D-galactose  (cytosol)
   Genes: (Ecto_sp6_S_contig98_18804_1) or (Ecto_sp6_S_contig90_18340_1) or (Ecto_sp6_S_contig33_9940_1) or (Ecto_sp6_S_contig90_18340_1 and Ecto_sp6_S_contig98_18804_1)

superpathway of UDP-glucose-derived O-antigen building blocks biosynthesis
1. UDPglucose 4-epimerase
   UDP-α-D-glucose ⇌ UDP-α-D-galactose  (cytosol)
   Genes: (Ecto_sp6_S_contig98_18804_1) or (Ecto_sp6_S_contig90_18340_1) or (Ecto_sp6_S_contig33_9940_1) or (Ecto_sp6_S_contig90_18340_1 and Ecto_sp6_S_contig98_18804_1)

colanic acid building blocks biosynthesis
1. UDPglucose 4-epimerase
   UDP-α-D-glucose ⇌ UDP-α-D-galactose  (cytosol)
   Genes: (Ecto_sp6_S_contig98_18804_1) or (Ecto_sp6_S_contig90_18340_1) or (Ecto_sp6_S_contig33_9940_1) or (Ecto_sp6_S_contig90_18340_1 and Ecto_sp6_S_contig98_18804_1)

UDP-N-acetylmuramoyl-pentapeptide biosynthesis I (meso-diaminopimelate containing)
1. Phosphoenolpyruvate:UDP-N-acetyl-D-glucosamine
   UDP-N-acetyl-α-D-glucosamine + phosphoenolpyruvate → UDP-N-acetyl-α-D-glucosamine-enolpyruvate + phosphate  (cytosol)
   Genes: (Ecto_sp6_S_contig18_5173_1) or (Ecto_sp6_S_contig74_16539_1)

UDP-N-acetylmuramoyl-pentapeptide biosynthesis III (meso-diaminopimelate containing)
1. Phosphoenolpyruvate:UDP-N-acetyl-D-glucosamine
   UDP-N-acetyl-α-D-glucosamine + phosphoenolpyruvate → UDP-N-acetyl-α-D-glucosamine-enolpyruvate + phosphate  (cytosol)
   Genes: (Ecto_sp6_S_contig18_5173_1) or (Ecto_sp6_S_contig74_16539_1)

UDP-N-acetylmuramoyl-pentapeptide biosynthesis II (lysine-containing)
1. Phosphoenolpyruvate:UDP-N-acetyl-D-glucosamine
   UDP-N-acetyl-α-D-glucosamine + phosphoenolpyruvate → UDP-N-acetyl-α-D-glucosamine-enolpyruvate + phosphate  (cytosol)
   Genes: (Ecto_sp6_S_contig18_5173_1) or (Ecto_sp6_S_contig74_16539_1)

teichuronic acid biosynthesis (B. subtilis 168)
1. UDPglucose:NAD+ oxidoreductase
   UDP-α-D-glucose + H2O + 2 NAD+ → UDP-α-D-glucuronate + 2 NADH + 3 H+  (cytosol)
   Genes: (Ecto_sp6_S_contig8_17201_1) or (Ecto_sp6_S_contig8_17211_1) or (Ecto_sp6_S_contig18_5242_1) or (Ecto_sp6_S_contig21_6625_1) or (Ecto_sp6_S_contig8_17213_1 and Ecto_sp6_S_contig21_6625_1 and Ecto_sp6_S_contig8_17211_1 and Ecto_sp6_S_contig8_17201_1)

UDP-alpha-D-glucuronate biosynthesis (from UDP-glucose)
1. UDPglucose:NAD+ oxidoreductase
   UDP-α-D-glucose + H2O + 2 NAD+ → UDP-α-D-glucuronate + 2 NADH + 3 H+  (cytosol)
   Genes: (Ecto_sp6_S_contig8_17201_1) or (Ecto_sp6_S_contig8_17211_1) or (Ecto_sp6_S_contig18_5242_1) or (Ecto_sp6_S_contig21_6625_1) or (Ecto_sp6_S_contig8_17213_1 and Ecto_sp6_S_contig21_6625_1 and Ecto_sp6_S_contig8_17211_1 and Ecto_sp6_S_contig8_17201_1)

pyrimidine nucleobases salvage I
1. UMP:pyrophosphate phosphoribosyltransferase
   5-phospho-α-D-ribose 1-diphosphate + uracil → diphosphate + UMP  (cytosol)
   Genes: (Ecto_sp6_S_contig8_17214_1) or (Ecto_sp6_S_contig5_13241_1) or (Ecto_sp6_S_contig21_6520_1) or (Ecto_sp6_S_contig47_12815_1) or (Ecto_sp6_S_contig1_348_1)

urea degradation II
1. Urea amidohydrolase
   2 H+ + urea + H2O ⇌ 2 ammonium + CO2  (cytosol)
   Genes: Ecto_sp6_S_contig11_1370_1

D-arabitol degradation
1. ATP:D-xylulose 5-phosphotransferase
   D-xylulose + ATP → H+ + D-xylulose 5-phosphate + ADP  (cytosol)
   Genes: (Ecto_sp6_S_contig6_14601_1) or (Ecto_sp6_S_contig170_4994_1 and Ecto_sp6_S_contig25_7791_1) or (Ecto_sp6_S_contig25_7791_1) or (Ecto_sp6_S_contig170_4994_1)

D-xylose degradation I
1. ATP:D-xylulose 5-phosphotransferase
   D-xylulose + ATP → H+ + D-xylulose 5-phosphate + ADP  (cytosol)
   Genes: (Ecto_sp6_S_contig6_14601_1) or (Ecto_sp6_S_contig170_4994_1 and Ecto_sp6_S_contig25_7791_1) or (Ecto_sp6_S_contig25_7791_1) or (Ecto_sp6_S_contig170_4994_1)